One subsystem of 1095685.4 (emmamglass/PATHGENN), a genome-scale metabolic model of Neisseria meningitidis M7124: 13 reactions and 13 genes.
The model file names no subsystems; reactions are grouped by the subsystem or pathway that their identifiers have in BiGG, VMH, KEGG or MetaCyc, so a group may be only a fragment of its pathway.
Gene identifiers with a prefix, such as nci:NCTC10296_00707, appear to be sequence matches in KEGG and can belong to other species.

- CoA + apo-ACP ⇌ Adenosine 3-5-bisphosphate + ACP in the cytosol. CoA:apo-[acyl-carrier-protein] pantetheinephosphotransferase (EC 2.7.8.-, 2.7.8.7), encoded by nci:NCTC10296_00707 or nme:NMB0452.
- 2 Pyruvate + H+ → ALCTT + CO2 in the cytosol. Acetolactate Synthase (EC 2.2.1.6), encoded by nmc:NMC1497 or rub:GBA63_11955 or nme:NMB1576.
- NADPH + H+ + ALCTT ⇌ NADP + 2,3-Dihydroxy-isovalerate in the cytosol. 2,3-Dihydroxy-3-Methylbutanoate:Nadp+ Oxidoreductase (Isomerizing) (EC 1.1.1.86), encoded by nme:NMB1574.
- 2,3-Dihydroxy-isovalerate → H2O + 3-Methyl-2-oxobutanoate in the cytosol. 2,3-Dihydroxy-3-methylbutanoate hydro-lyase (EC 4.2.1.9), encoded by nmd:NMBG2136_1074.
- H2O + 3-Methyl-2-oxobutanoate + 5-10-Methylenetetrahydrofolate ⇌ 2-Dehydropantoate + Tetrahydrofolate in the cytosol. 3-CH3-2-OXOBUTANOATE-OH-CH3-XFER-RXN (EC 2.1.2.11), encoded by nma:NMA1088.
- Pantetheine + ATP ⇌ Phosphopantetheine + ADP + H+ in the cytosol. ATP:pantothenate 4'-phosphotransferase (EC 2.7.1.33, 2.7.1.34), encoded by nmc:NMC2054.
- ATP + Phosphopantetheine → PPi + Dephospho-CoA in the cytosol. Pantetheine-Phosphate Adenylyltransferase (EC 2.7.7.3), encoded by ncz:NCTC10294_01342.
- Dephospho-CoA + ATP → ADP + CoA + H+ in the cytosol. Dephospho-Coa Kinase (EC 2.7.1.24), encoded by nmm:NMBM01240149_1753 or asu:Asuc_0609.
- N-Pantothenoylcysteine + ATP ⇌ ADP + H+ + (R)-4'-Phosphopantothenoyl-L-cysteine in the cytosol. ATP:pantothenate 4'-phosphotransferase (EC 2.7.1.33), encoded by nmc:NMC2054.
- (R)-4'-Phosphopantothenoyl-L-cysteine + H+ → Phosphopantetheine + CO2 in the cytosol. N-[(R)-4'-Phosphopantothenoyl]-L-cysteine carboxy-lyase (EC 4.1.1.36), encoded by nmc:NMC1576.
- H2O [cytosol] + ATP [cytosol] + PAN [extracellular] → ADP [cytosol] + Phosphate [cytosol] + H+ [cytosol] + PAN [cytosol]. ATP:pantothenate 4-phosphotransferase, no gene assigned.
- PAN + ATP ⇌ ADP + H+ + 4-phosphopantothenate in the cytosol. ATP:pantothenate 4'-phosphotransferase (EC 2.7.1.33), encoded by nmc:NMC2054.
- 4-phosphopantothenate + CTP + L-Cysteine → PPi + CMP + 2 H+ + (R)-4'-Phosphopantothenoyl-L-cysteine in the cytosol. (R)-4'-Phosphopantothenate:L-Cysteine Ligase (EC 6.3.2.5), encoded by nmc:NMC1576.

Subsystem: Pantothenate and CoA biosynthesis